Lactobacillus_SEED_model (SizheQiu/MetaStLbCom): Peptidoglycan biosynthesis
Organism: an organism or community that the file does not name
7 reactions and 5 genes.
The model file names no subsystems; reactions are grouped by the subsystem or pathway that their identifiers have in BiGG, VMH, KEGG or MetaCyc, so a group may be only a fragment of its pathway.

- ATP + L-Lysine + UDP-N-acetylmuramoyl-L-alanyl-D-glutamate <-> ADP + Phosphate + H+ + UDP-N-acetylmuramoyl-L-alanyl-D-glutamyl-L-lysine in the cytosol_0. UDP N acetylmuramoyl L alanyl D glutamate L lysine gamma ligase ADP forming (EC 6.3.2.7), encoded by s1_NODE_24_length_12870_cov_10.448917_4.
- H2O + Bactoprenyl diphosphate -> Phosphate + 2 H+ + Undecaprenylphosphate in the cytosol_0. Undecaprenyl-diphosphate phosphohydrolase (EC 3.6.1.27), encoded by s1_NODE_1_length_413400_cov_11.140718_203.
- Undecaprenylphosphate + UDPMurAc(oyl-L-Ala-D-gamma-Glu-L-Lys-D-Ala-D-Ala) <-> UMP + MurAc(oyl-L-Ala-D-gamma-Glu-L-Lys-D-Ala-D-Ala)-diphospho- undecaprenol in the cytosol_0. UDPMurAcoyl L Ala D gamma Glu L Lys D Ala D Ala undecaprenyl phosphate phospho N acetylmuramoyl pentapeptide transferase (EC 2.7.8.13), encoded by s1_NODE_1_length_413400_cov_11.140718_58.
- Undecaprenylphosphate + UDP-N-acetylmuramoyl-L-alanyl-D-glutamyl-6-carboxy-L-lysyl-D-alanyl- D-alanine <-> UMP + Undecaprenyl-diphospho-N-acetylmuramoyl-L-alanyl-D-glutamyl-meso-2-6-diaminopimeloyl-D-alanyl-D-alanine in the cytosol_0. UDP N acetylmuramoyl L alanyl gamma D glutamyl meso 2 6 diaminopimeloyl D alanyl D alanine undecaprenyl phosphate phospho N acetylmuramoyl pentapeptide transferase (EC 2.7.8.13), encoded by s1_NODE_1_length_413400_cov_11.140718_58.
- UDP-N-acetylglucosamine + Undecaprenyl-diphospho-N-acetylmuramoyl-L-alanyl-D-glutamyl-meso-2-6-diaminopimeloyl-D-alanyl-D-alanine <-> UDP + Undecaprenyl-diphospho-N-acetylmuramoyl--N-acetylglucosamine-L-ala-D-glu-meso-2-6-diaminopimeloyl-D-ala-D-ala in the cytosol_0. UDP N acetyl D glucosamine undecaprenyl diphospho N acetylmuramoyl L alanyl gamma D glutamyl meso 2 6 diaminopimeloyl D alanyl D alanine 4 beta N acetylglucosaminlytransferase (EC 2.4.1.227), encoded by s1_NODE_1_length_413400_cov_11.140718_56.
- UDP-N-acetylglucosamine + MurAc(oyl-L-Ala-D-gamma-Glu-L-Lys-D-Ala-D-Ala)-diphospho- undecaprenol <-> UDP + Undecaprenyl-diphospho-N-acetylmuramoyl-(N-acetylglucosamine)-L-alanyl-gamma-D-glutamyl-L-lysyl-D-alanyl-D-alanine in the cytosol_0. UDP N acetyl D glucosamine N acetyl alpha D muramyloyl L Ala gamma D Glu L Lys D Ala D Ala diphosphoundecaprenol 4 beta N acetylglucosaminlytransferase (EC 2.4.1.227), encoded by s1_NODE_1_length_413400_cov_11.140718_56.
- ATP + NH3 + Undecaprenyl-diphospho-N-acetylmuramoyl-(N-acetylglucosamine)-L-alanyl-gamma-D-glutamyl-L-lysyl-D-alanyl-D-alanine -> ADP + Phosphate + H+ + Undecaprenyl-diphospho-N-acetylmuramoyl-(N-acetylglucosamine)-L-alanyl-D-isoglutaminyl-L-lysyl-D-alanyl-D-alanine in the cytosol_0. Undecaprenyl diphospho N acetylmuramoyl N acetylglucosamine L alanyl gamma D glutamyl L lysyl D alanyl D alanine ammonia ligase ADP forming (EC 6.3.5.-), encoded by s1_NODE_24_length_12870_cov_10.448917_10.